Glycerolipid metabolism - Bradyrhizobium sp. NDS-1
KEGG pathway bran00561
Organism: Bradyrhizobium sp. NDS-1 (Prokaryotes > Bacteria > Alphaproteobacteria > Bradyrhizobium)
Genes are placed on KEGG's reference pathway by orthology. The organism may not use every step.
Only part of this genome's gene assignments is listed here.
Class: Metabolism > Lipid metabolism

Reactions
* Glycerol => sn-Glycerol 3-phosphate. ATP + Glycerol <=> ADP + sn-Glycerol 3-phosphate (R00847, EC 2.7.1.30). Catalysed by glycerol kinase: glpK (RX330_32455).
* Acyl-[acyl-carrier protein] => Acyl phosphate. Acyl-[acyl-carrier protein] + Orthophosphate <=> Acyl phosphate + Acyl-carrier protein (R12240, EC 2.3.1.274). Catalysed by phosphate acyltransferase: plsX (RX330_17680).
